One subsystem of Prevotella_bergensis_DSM_17361_SEED_model (Waschina/gapseqEval), a genome-scale metabolic model of Hallella bergensis DSM 17361: 5 reactions and 2 genes.
The model file names no subsystems; reactions are grouped by the subsystem or pathway that their identifiers have in BiGG, VMH, KEGG or MetaCyc, so a group may be only a fragment of its pathway.

- H2O + NADP + meso-2,6-Diaminopimelate ⇌ NADPH + NH3 + H+ + L-2-Amino-6-oxopimelate in the cytosol_0. meso-2,6-diaminoheptanedioate:NADP+ oxidoreductase (deaminating) (EC 1.4.1.16), encoded by fig|585502.3.peg.349.
- L-2-Amino-6-oxopimelate → H2O + H+ + tetrahydrodipicolinate in the cytosol_0. rxn03012 (EC 3.5.99.-), encoded by unknown gene.
- H+ + meso-2,6-Diaminopimelate ⇌ CO2 + L-Lysine in the cytosol_0. meso 2 6 diaminoheptanedioate carboxy lyase L lysine forming (EC 4.1.1.20), encoded by fig|585502.3.peg.724.
- meso-2,6-Diaminopimelate + UDP-N-acetylmuramoyl-L-alanyl-D-glutamate + ATP → ADP + UDP-N-acetylmuramoyl-L-alanyl-D-gamma-glutamyl-meso-2-6-diaminopimelate + H+ + Phosphate in the cytosol_0. UDP N acetylmuramoyl L alanyl D glutamate L meso 2 6 diaminoheptanedioate gamma ligase ADP forming (EC 6.3.2.13), encoded by unknown gene.
- ATP + UDP-N-acetylmuramoyl-L-alanyl-D-gamma-glutamyl-meso-2-6-diaminopimelate + Ala-Ala → H+ + Phosphate + ADP + UDP-N-acetylmuramoyl-L-alanyl-D-glutamyl-6-carboxy-L-lysyl-D-alanyl- D-alanine in the cytosol_0. UDP N acetylmuramoyl L alanyl D glutamyl meso 2 6 diaminoheptanedioate D alanyl D alanine ligaseADP forming (EC 6.3.2.10, 6.3.2.15), encoded by unknown gene.

Genes: fig|585502.3.peg.349, fig|585502.3.peg.724

Subsystem: Lysine biosynthesis